Model Exported from COBRA Toolbox (emilpaulitz/PCM): Pantothenate and CoA biosynthesis
Organism: an organism or community that the file does not name
13 reactions and 17 genes.

1. L-Valine:2-oxoglutarate aminotransferase (R01214), EC 2.6.1.42
   alpha-Ketoglutarate, 2-Oxoglutarate + L-Valine <=> Glutamate + 3-Methyl-2-oxobutanoate  (chloroplast)
   Genes: KIW84_025056

2. (R)-2,3-Dihydroxy-3-methylbutanoate hydro-lyase (R04441), EC 4.2.1.9
   (R)-2,3-dihydroxy-3-methylbutanoate <=> H2O, water + 3-Methyl-2-oxobutanoate  (chloroplast)
   Genes: KIW84_014941

3. 3-aminopropanal:NAD+ oxidoreductase (R00904), EC 1.2.1.19, 1.2.1.3, 1.2.1.5
   H2O, water + NAD+ + 3-Aminopropanal => NADH + H+, proton + beta-Alanine  (chloroplast)
   Genes: KIW84_071226 or lcl_JAMSHJ010000004.1_prot_KAI5416900.1_2576
   Note: Imported from aragem model, gpr from Uniprot

4. pyruvate:pyruvate acetaldehydetransferase (decarboxylating); (R00226), EC 2.2.1.6
   2 Pyruvate + H+, proton => CO2, carbon dioxide + 2-Acetolactate  (chloroplast)
   Genes: KIW84_015474 or KIW84_051701 or KIW84_051704 or lcl_JAMSHJ010000005.1_prot_KAI5404646.1_2439 or lcl_JAMSHJ010000005.1_prot_KAI5404649.1_2442

5. (R)-2,3-dihydroxy-3-methylbutanoate:NADP+ oxidoreductase (isomerizing) (R04439), EC 1.1.1.86
   NADP+ + (R)-2,3-dihydroxy-3-methylbutanoate <=> NADPH + H+, proton + 2-Acetolactate  (chloroplast)
   Genes: KIW84_073675 or lcl_JAMSHJ010000007.1_prot_KAI5387673.1_5269 or lcl_JAMSHJ010000007.1_prot_KAI5387674.1_5270

6. 5,6-Dihydrouracil:NADP+ oxidoreductase (R00978), EC 1.3.1.2
   NADP+ + 5,6-Dihydrouracil <=> NADPH + H+, proton + Uracil  (chloroplast)
   Genes: lcl_JAMSHJ010000001.1_prot_KAI5441421.1_1097

7. (R)-pantoate:NADP+ 2-oxidoreductase (R02472), EC 1.1.1.169
   NADPH + H+, proton + 2-Dehydropantoate => NADP+ + (R)-Pantoate  (chloroplast)
   Genes: lcl_JAMSHJ010000002.1_prot_KAI5435412.1_2907
   Note: Evidence and GPR from Uniprot or BRENDA

8. (R)-pantoate:beta-alanine ligase (AMP-forming) (R02473), EC 6.3.2.1
   Adenosine 5-triphosphate + beta-Alanine + (R)-Pantoate => Diphosphate, Pyrophosphate + Adenosine 5-monophosphate + H+, proton + Pantothenate  (chloroplast)
   Genes: Potri.002G240800
   Note: Evidence and GPR from Uniprot or BRENDA

9. 3-ureidopropanoate amidohydrolase (R00905), EC 3.5.1.6
   H2O, water + H+, proton + 3-Ureidopropionate => CO2, carbon dioxide + Ammonia + beta-Alanine  (chloroplast)
   Genes: unknown gene
   Note: Evidence and GPR from Uniprot or BRENDA

10. ATP:pantetheine-4'-phosphate adenylyltransferase (R03035), EC 2.7.7.3
   Adenosine 5-triphosphate + H+, proton + Pantetheine 4'-phosphate => Diphosphate, Pyrophosphate + Dephospho-CoA  (chloroplast)
   Note: Evidence and GPR from Uniprot or BRENDA

11. (S)-2-Acetolactate pyruvate-lyase (carboxylating) (R04672), EC 2.2.1.6
   ThPP, Thiamine pyrophosphate + 2-Acetolactate <=> Pyruvate + 2-(alpha-Hydroxyethyl)thiamine diphosphate  (chloroplast)
   Genes: KIW84_015474 or KIW84_051701 or KIW84_051704 or lcl_JAMSHJ010000005.1_prot_KAI5404646.1_2439 or lcl_JAMSHJ010000005.1_prot_KAI5404649.1_2442

12. 5,6-dihydrouracil amidohydrolase (R02269), EC 3.5.2.2
   H2O, water + 5,6-Dihydrouracil <=> 3-Ureidopropionate  (chloroplast)
   Genes: unknown gene
   Note: Evidence and GPR from Uniprot or BRENDA

13. N-[(R)-4'-phosphopantothenoyl]-L-cysteine carboxy-lyase (R03269), EC 4.1.1.36
   (R)-4'-Phosphopantothenoyl-L-cysteine => CO2, carbon dioxide + Pantetheine 4'-phosphate  (chloroplast)
   Genes: Potri.015G089600 or Potri.015G089400
   Note: Evidence and GPR from Uniprot or BRENDA